One subsystem of EMBL GEMs Ruminococcus torques ATCC 27756, a genome-scale metabolic model of Ruminococcus torques ATCC 27756: 7 reactions and 10 genes.
The model file names no subsystems; reactions are grouped by the subsystem or pathway that their identifiers have in BiGG, VMH, KEGG or MetaCyc, so a group may be only a fragment of its pathway.

reaction | equation | compartment | EC | gene rule | PMID
Glycerate kinase | ATP + (R)-Glycerate → D-Glycerate 2-phosphate + ADP + H+ | cytosol | 2.7.1.31 | WP_009242510.1 | -
Phosphoglycerate dehydrogenase | 3-Phospho-D-glycerate + NAD+ → 3-Phosphohydroxypyruvate + H+ + NADH | cytosol | 1.1.1.95 | WP_004846214.1 or WP_004847944.1 | -
Phosphoserine transaminase | 3-Phosphohydroxypyruvate + L-Glutamate → 2-Oxoglutarate + O-Phospho-L-serine | cytosol | 2.6.1.52 | WP_009242596.1 | -
Phosphoserine phosphatase (L-serine) | H2O + O-Phospho-L-serine → Phosphate + L-Serine | cytosol | 3.1.3.3 | WP_004846388.1 | -
Glycine hydroxymethyltransferase, reversible | L-Serine + 5,6,7,8-Tetrahydrofolate ⇌ Glycine + H2O + 5,10-Methylenetetrahydrofolate | cytosol | 2.1.2.1 | WP_009242213.1 | -
L-serine deaminase | L-Serine → Ammonium + Pyruvate | cytosol | 4.3.1.19 | WP_004846198.1 or (WP_004845515.1 and WP_004845516.1) | -
L-threonine dehydrogenase | NAD+ + L-Threonine → L-2-Amino-3-oxobutanoate + H+ + NADH | cytosol | 1.1.1.103 | WP_044929722.1 | -

Subsystem: Glycine and Serine Metabolism